Glycine, serine and threonine metabolism in Lacticaseibacillus rhamnosus GG
Subsystem of Lactobacillus_rhamnosus_GG_SEED_model (chan-csu/modelEcnLggExoMetabolomes), a genome-scale metabolic model of Lacticaseibacillus rhamnosus GG. It holds 7 reactions and 4 genes.
The model file names no subsystems; reactions are grouped by the subsystem or pathway that their identifiers have in BiGG, VMH, KEGG or MetaCyc, so a group may be only a fragment of its pathway.

reaction | equation | compartment | EC | gene rule | PMID
L-Serine hydro-lyase (adding homocysteine) | L-Serine + H+ + H2S <=> H2O + L-Cysteine | unknownCompartment1 | 4.2.1.22 | COBRAProtein38 [LGG_RS05825] and COBRAProtein39 [LGG_RS05830] | -
S-aminomethyldihydrolipoylprotein:(6S)-tetrahydrofolate | Tetrahydrofolate + S-Aminomethyldihydrolipoylprotein => NH3 + 5-10-Methylenetetrahydrofolate + Dihydrolipolprotein | unknownCompartment1 | 2.1.2.10 | COBRAProtein432 [LGG_RS05720] | -
sarcosine dehydrogenase | FAD + Tetrahydrofolate + sarcosine <=> Glycine + FADH2 + 5-10-Methylenetetrahydrofolate | unknownCompartment1 | 1.5.8.3 | COBRAProtein526 [GAPFILLING] | -
creatinase | H2O + creatine <=> Urea + sarcosine | unknownCompartment1 | 3.5.3.3 | COBRAProtein526 [GAPFILLING] | -
Betaine-aldehyde dehydrogenase | H2O + NAD + betaine aldehyde => 2 H+ + NADH + BET | unknownCompartment1 | 1.2.1.8 | COBRAProtein526 [GAPFILLING] | -
Betaine-homocysteine S-methyltransferase | Homocysteine + BET => L-Methionine + N,N-dimethylglycine | unknownCompartment1 | 2.1.1.5 | COBRAProtein526 [GAPFILLING] | -
Dimethylglycine dehydrogenase | FAD + Tetrahydrofolate + N,N-dimethylglycine => FADH2 + 5-10-Methylenetetrahydrofolate + sarcosine | unknownCompartment1 | 1.5.8.4 | COBRAProtein526 [GAPFILLING] | -

Genes: COBRAProtein38, COBRAProtein39, COBRAProtein432, COBRAProtein526